A KEGG organism pathway
Organism: Streptococcus dysgalactiae subsp. equisimilis AC-2713 (Prokaryotes > Bacteria > Bacilli > Streptococcus)
Genes are placed on KEGG's reference pathway by orthology. The organism may not use every step.

Reaction sequence 1
(1) Pantothenate => D-4'-Phosphopantothenate. ATP + Pantothenate <=> ADP + D-4'-Phosphopantothenate (R03018, EC 2.7.1.33). Catalysed by type I pantothenate kinase: coaA (SDSE_1085).
(2) D-4'-Phosphopantothenate => (R)-4'-Phosphopantothenoyl-L-cysteine. CTP + D-4'-Phosphopantothenate + L-Cysteine <=> CMP + Diphosphate + (R)-4'-Phosphopantothenoyl-L-cysteine (R04231, EC 6.3.2.5). Catalysed by phosphopantothenate---cysteine ligase (CTP): dpfB (SDSE_1072).
(3) (R)-4'-Phosphopantothenoyl-L-cysteine => Pantetheine 4'-phosphate. (R)-4'-Phosphopantothenoyl-L-cysteine <=> Pantetheine 4'-phosphate + CO2 (R03269, EC 4.1.1.36). Catalysed by phosphopantothenoylcysteine decarboxylase: dfp (SDSE_1073).
(4) Pantetheine 4'-phosphate <=> Dephospho-CoA. ATP + Pantetheine 4'-phosphate <=> Diphosphate + Dephospho-CoA (R03035, EC 2.7.7.3). Catalysed by pantetheine-phosphate adenylyltransferase: coaD (SDSE_1643).
(5) Dephospho-CoA => CoA. ATP + Dephospho-CoA <=> ADP + CoA (R00130, EC 2.7.1.24). Catalysed by dephospho-CoA kinase: coaE (SDSE_0560).

Further reactions
  2-Dehydropantoate <=> (R)-Pantoate. (R)-Pantoate + NADP+ <=> 2-Dehydropantoate + NADPH + H+ (R02472, EC 1.1.1.169). Catalysed by 2-dehydropantoate 2-reductase: apbA (SDSE_0850).
  L-Valine <=> 3-Methyl-2-oxobutanoic acid. L-Valine + 2-Oxoglutarate <=> 3-Methyl-2-oxobutanoic acid + L-Glutamate (R01214, EC 2.6.1.42). Catalysed by branched-chain amino acid aminotransferase: bcaT (SDSE_1144).
  CoA + Apo-[acyl-carrier protein] => Acyl-carrier protein + Adenosine 3',5'-bisphosphate. CoA + Apo-[acyl-carrier protein] <=> Adenosine 3',5'-bisphosphate + Acyl-carrier protein (R01625, EC 2.7.8.7). Catalysed by holo-[acyl-carrier protein] synthase: acpS (SDSE_1948).
  Pantetheine => Pantetheine 4'-phosphate. ATP + Pantetheine <=> ADP + Pantetheine 4'-phosphate (R02971, EC 2.7.1.33). Catalysed by type I pantothenate kinase: coaA.
  N-((R)-Pantothenoyl)-L-cysteine => (R)-4'-Phosphopantothenoyl-L-cysteine. ATP + N-((R)-Pantothenoyl)-L-cysteine <=> ADP + (R)-4'-Phosphopantothenoyl-L-cysteine (R04391, EC 2.7.1.33). Catalysed by type I pantothenate kinase: coaA.

Name of this pathway: Pantothenate and CoA biosynthesis - Streptococcus dysgalactiae subsp. equisimilis AC-2713
KEGG pathway sdc00770
Class: Metabolism > Metabolism of cofactors and vitamins

Modules complete in this genome
  Coenzyme A biosynthesis, pantothenate => CoA (M00120)
